Biosynthesis of amino acids - Halanaerobium praevalens
KEGG pathway hpk01230
Organism: Halanaerobium praevalens (Prokaryotes > Bacteria > Clostridia > Halanaerobium)
Derived from the reference map by orthology, which does not show that the pathway is active here.
Class: Pathway map

This map presents a modular architecture of the biosynthesis pathways of twenty amino acids, which may be viewed as consisting of the core part and its extensions. The core part is the KEGG module for conversion of three-carbon compounds from glyceraldehyde-3P to pyruvate, together with the pathways around serine and glycine. This KEGG module is the most conserved one in the KEGG MODULE database and is found in almost all the completely sequenced genomes. The extensions are the pathways containing the reaction modules RM001, RM033, RM032, and RM002 for biosynthesis of branched-chain amino acids (left) and basic amino acids (bottom), and the pathways for biosynthesis of histidine and aromatic amino acids (top right). It is interesting to note that the so-called essential amino acids that cannot be synthesized in human and other organisms generally appear in these extensions. Furthermore, the bottom extension of basic amino acids appears to be most divergent containing multiple pathways for lysine biosynthesis and multiple gene sets for arginine biosynthesis.

## Glycolysis, core module involving three-carbon compounds (module M00002, complete in this genome)
1. Glycerone phosphate <=> D-Glyceraldehyde 3-phosphate. D-Glyceraldehyde 3-phosphate <=> Glycerone phosphate (R01015, EC 5.3.1.1). Catalysed by triosephosphate isomerase (TIM): Hprae_0596.
2. D-Glyceraldehyde 3-phosphate <=> 3-Phospho-D-glyceroyl phosphate. D-Glyceraldehyde 3-phosphate + Orthophosphate + NAD+ <=> 3-Phospho-D-glyceroyl phosphate + NADH + H+ (R01061, EC 1.2.1.12). Catalysed by glyceraldehyde 3-phosphate dehydrogenase (phosphorylating): Hprae_0594.
3. 3-Phospho-D-glyceroyl phosphate <=> 3-Phospho-D-glycerate. ATP + 3-Phospho-D-glycerate <=> ADP + 3-Phospho-D-glyceroyl phosphate (R01512, EC 2.7.2.3). Catalysed by phosphoglycerate kinase: Hprae_0595.
4. 3-Phospho-D-glycerate <=> 2-Phospho-D-glycerate. 2-Phospho-D-glycerate <=> 3-Phospho-D-glycerate (R01518, EC 5.4.2.11, 5.4.2.12). Catalysed by 2,3-bisphosphoglycerate-dependent phosphoglycerate mutase: Hprae_1475; 2,3-bisphosphoglycerate-independent phosphoglycerate mutase: Hprae_0597.
5. 2-Phospho-D-glycerate <=> Phosphoenolpyruvate. 2-Phospho-D-glycerate <=> Phosphoenolpyruvate + H2O (R00658, EC 4.2.1.11). Catalysed by enolase 1/2/3: Hprae_0598.
6. Phosphoenolpyruvate => Pyruvate. ATP + Pyruvate <=> ADP + Phosphoenolpyruvate (R00200, EC 2.7.1.40). Catalysed by pyruvate kinase: Hprae_1575.

## Proline biosynthesis, glutamate => proline (module M00015, complete in this genome)
1. L-Glutamate => L-Glutamyl 5-phosphate. ATP + L-Glutamate <=> ADP + L-Glutamyl 5-phosphate (R00239, EC 2.7.2.11). Catalysed by glutamate 5-kinase: Hprae_1624.
2. L-Glutamyl 5-phosphate => L-Glutamate 5-semialdehyde. L-Glutamate 5-semialdehyde + Orthophosphate + NADP+ <=> L-Glutamyl 5-phosphate + NADPH + H+ (R03313, EC 1.2.1.41). Catalysed by glutamate-5-semialdehyde dehydrogenase: Hprae_1623.
3. L-Glutamate 5-semialdehyde => (S)-1-Pyrroline-5-carboxylate. L-Glutamate 5-semialdehyde <=> (S)-1-Pyrroline-5-carboxylate + H2O (R03314). Non-enzymatic.
4. (S)-1-Pyrroline-5-carboxylate => L-Proline. L-Proline + NADP+ <=> (S)-1-Pyrroline-5-carboxylate + NADPH + H+ (R01251, EC 1.5.1.2). Catalysed by pyrroline-5-carboxylate reductase: Hprae_1622.

## Cysteine biosynthesis, serine => cysteine (module M00021, complete in this genome)
1. L-Serine => O-Acetyl-L-serine. L-Serine + Acetyl-CoA <=> O-Acetyl-L-serine + CoA (R00586, EC 2.3.1.30). Catalysed by serine O-acetyltransferase: Hprae_2081.
2. O-Acetyl-L-serine + Hydrogen sulfide => L-Cysteine. O-Acetyl-L-serine + Hydrogen sulfide <=> L-Cysteine + Acetate (R00897, EC 2.5.1.47). Catalysed by cysteine synthase: Hprae_2080.

## Lysine biosynthesis, succinyl-DAP pathway, aspartate => lysine (module M00016, partly present)
1. L-Aspartate => 4-Phospho-L-aspartate. ATP + L-Aspartate <=> ADP + 4-Phospho-L-aspartate (R00480, EC 2.7.2.4). Catalysed by aspartate kinase: Hprae_0970.
2. 4-Phospho-L-aspartate => L-Aspartate 4-semialdehyde. L-Aspartate 4-semialdehyde + Orthophosphate + NADP+ <=> 4-Phospho-L-aspartate + NADPH + H+ (R02291, EC 1.2.1.11). Catalysed by aspartate-semialdehyde dehydrogenase: Hprae_0987.
3. L-Aspartate 4-semialdehyde => (2S,4S)-4-Hydroxy-2,3,4,5-tetrahydrodipicolinate. L-Aspartate 4-semialdehyde + Pyruvate <=> (2S,4S)-4-Hydroxy-2,3,4,5-tetrahydrodipicolinate + H2O (R10147, EC 4.3.3.7). Catalysed by 4-hydroxy-tetrahydrodipicolinate synthase: Hprae_1081.
4. (2S,4S)-4-Hydroxy-2,3,4,5-tetrahydrodipicolinate => 2,3,4,5-Tetrahydrodipicolinate. 2,3,4,5-Tetrahydrodipicolinate + NAD+ + H2O <=> (2S,4S)-4-Hydroxy-2,3,4,5-tetrahydrodipicolinate + NADH + H+ (R04198, EC 1.17.1.8). Catalysed by 4-hydroxy-tetrahydrodipicolinate reductase: Hprae_1080. Alternatively: 2,3,4,5-Tetrahydrodipicolinate + NADP+ + H2O <=> (2S,4S)-4-Hydroxy-2,3,4,5-tetrahydrodipicolinate + NADPH + H+ (R04199, EC 1.17.1.8). Catalysed by 4-hydroxy-tetrahydrodipicolinate reductase: Hprae_1080.
5. 2,3,4,5-Tetrahydrodipicolinate => N-Succinyl-2-L-amino-6-oxoheptanedioate. Reaction R04365. No gene is listed for this step.
6. N-Succinyl-2-L-amino-6-oxoheptanedioate => N-Succinyl-LL-2,6-diaminoheptanedioate. N-Succinyl-LL-2,6-diaminoheptanedioate + 2-Oxoglutarate <=> N-Succinyl-2-L-amino-6-oxoheptanedioate + L-Glutamate (R04475, EC 2.6.1.17). Catalysed by acetylornithine/N-succinyldiaminopimelate aminotransferase: Hprae_1078.
7. N-Succinyl-LL-2,6-diaminoheptanedioate => LL-2,6-Diaminoheptanedioate. N-Succinyl-LL-2,6-diaminoheptanedioate + H2O <=> Succinate + LL-2,6-Diaminoheptanedioate (R02734, EC 3.5.1.18). Catalysed by succinyl-diaminopimelate desuccinylase: Hprae_0977.
8. LL-2,6-Diaminoheptanedioate => meso-2,6-Diaminoheptanedioate. Reaction R02735. No gene is listed for this step.
9. meso-2,6-Diaminoheptanedioate => L-Lysine. Reaction R00451. No gene is listed for this step.

## Shikimate pathway, phosphoenolpyruvate + erythrose-4P => chorismate (module M00022, partly present)
1. Phosphoenolpyruvate + D-Erythrose 4-phosphate => 2-Dehydro-3-deoxy-D-arabino-heptonate 7-phosphate. Phosphoenolpyruvate + D-Erythrose 4-phosphate + H2O <=> 2-Dehydro-3-deoxy-D-arabino-heptonate 7-phosphate + Orthophosphate (R01826, EC 2.5.1.54). Catalysed by 3-deoxy-7-phosphoheptulonate synthase: Hprae_1996.
2. 2-Dehydro-3-deoxy-D-arabino-heptonate 7-phosphate => 3-Dehydroquinate. 2-Dehydro-3-deoxy-D-arabino-heptonate 7-phosphate <=> 3-Dehydroquinate + Orthophosphate (R03083, EC 4.2.3.4). Catalysed by shikimate kinase / 3-dehydroquinate synthase: Hprae_0880.
3. 3-Dehydroquinate => 3-Dehydroshikimate. 3-Dehydroquinate <=> 3-Dehydroshikimate + H2O (R03084, EC 4.2.1.10). Catalysed by 3-dehydroquinate dehydratase II: Hprae_0881.
4. 3-Dehydroshikimate => Shikimate. Reaction R02413. No gene is listed for this step.
5. Shikimate => Shikimate 3-phosphate. ATP + Shikimate <=> ADP + Shikimate 3-phosphate (R02412, EC 2.7.1.71). Catalysed by shikimate kinase / 3-dehydroquinate synthase: Hprae_0880.
6. Shikimate 3-phosphate => 5-O-(1-Carboxyvinyl)-3-phosphoshikimate. Phosphoenolpyruvate + Shikimate 3-phosphate <=> Orthophosphate + 5-O-(1-Carboxyvinyl)-3-phosphoshikimate (R03460, EC 2.5.1.19). Catalysed by 3-phosphoshikimate 1-carboxyvinyltransferase: Hprae_1998.
7. 5-O-(1-Carboxyvinyl)-3-phosphoshikimate => Chorismate. 5-O-(1-Carboxyvinyl)-3-phosphoshikimate <=> Chorismate + Orthophosphate (R01714, EC 4.2.3.5). Catalysed by chorismate synthase: Hprae_1995.

## Methionine biosynthesis, aspartate => homoserine => methionine (module M00017, partly present)
1. L-Aspartate => 4-Phospho-L-aspartate. Reaction R00480 (Hprae_0970), as in step 1 of module M00016.
2. 4-Phospho-L-aspartate => L-Aspartate 4-semialdehyde. Reaction R02291 (Hprae_0987), as in step 2 of module M00016.
3. L-Aspartate 4-semialdehyde => L-Homoserine. L-Homoserine + NAD+ <=> L-Aspartate 4-semialdehyde + NADH + H+ (R01773, EC 1.1.1.3). Catalysed by homoserine dehydrogenase: Hprae_0969. Alternatively: L-Homoserine + NADP+ <=> L-Aspartate 4-semialdehyde + NADPH + H+ (R01775, EC 1.1.1.3). Catalysed by homoserine dehydrogenase: Hprae_0969.
4. L-Homoserine => O-Succinyl-L-homoserine. Reaction R01777. No gene is listed for this step.
5. O-Succinyl-L-homoserine => L-Cystathionine. Reaction R03260. No gene is listed for this step.
6. From the product of step 3: L-Homoserine => O-Phospho-L-homoserine. Reaction R01771. No gene is listed for this step.
7. O-Phospho-L-homoserine => L-Cystathionine. Reaction R13363. No gene is listed for this step.
8. L-Cystathionine => L-Homocysteine. L-Cystathionine + H2O <=> L-Homocysteine + Ammonia + Pyruvate (R01286, EC 4.4.1.13). Catalysed by cysteine-S-conjugate beta-lyase: Hprae_0979.
9. L-Homocysteine => L-Methionine. 5-Methyltetrahydrofolate + L-Homocysteine <=> Tetrahydrofolate + L-Methionine (R00946, EC 2.1.1.13). Catalysed by 5-methyltetrahydrofolate--homocysteine methyltransferase: Hprae_1346.

## Pentose phosphate pathway, non-oxidative phase, fructose-6P => ribose-5P (module M00007, partly present)
1. D-Fructose 6-phosphate + D-Glyceraldehyde 3-phosphate <=> D-Erythrose 4-phosphate + D-Xylulose 5-phosphate (R01067, EC 2.2.1.1). Catalysed by transketolase: Hprae_1249.
2. D-Erythrose 4-phosphate + D-Fructose 6-phosphate <=> Sedoheptulose 7-phosphate + D-Glyceraldehyde 3-phosphate. Reaction R08575. No gene is listed for this step.
3. Sedoheptulose 7-phosphate + D-Glyceraldehyde 3-phosphate <=> D-Ribose 5-phosphate + D-Xylulose 5-phosphate (R01641, EC 2.2.1.1). Catalysed by transketolase: Hprae_1249.
4. D-Xylulose 5-phosphate <=> D-Ribulose 5-phosphate. D-Ribulose 5-phosphate <=> D-Xylulose 5-phosphate (R01529, EC 5.1.3.1). Catalysed by ribulose-phosphate 3-epimerase: Hprae_0755.
5. D-Ribulose 5-phosphate <=> D-Ribose 5-phosphate. D-Ribose 5-phosphate <=> D-Ribulose 5-phosphate (R01056, EC 5.3.1.6). Catalysed by ribose 5-phosphate isomerase A: Hprae_1267.

## Formaldehyde assimilation, ribulose monophosphate pathway (module M00345, partly present)
1. D-Ribulose 5-phosphate + Formaldehyde <=> D-arabino-Hex-3-ulose 6-phosphate. Reaction R05338. No gene is listed for this step.
2. D-arabino-Hex-3-ulose 6-phosphate <=> D-Fructose 6-phosphate. Reaction R05339. No gene is listed for this step.
3. D-Fructose 6-phosphate <=> D-Fructose 1,6-bisphosphate. ATP + D-Fructose 6-phosphate <=> ADP + D-Fructose 1,6-bisphosphate (R00756, EC 2.7.1.11). Catalysed by 6-phosphofructokinase 1: Hprae_1576.
4. D-Fructose 1,6-bisphosphate <=> D-Glyceraldehyde 3-phosphate. D-Fructose 1,6-bisphosphate <=> Glycerone phosphate + D-Glyceraldehyde 3-phosphate (R01068, EC 4.1.2.13). Catalysed by fructose-bisphosphate aldolase, class II: Hprae_1980.

## Arginine biosynthesis, ornithine => arginine (module M00844, partly present)
1. Carbamoyl phosphate + L-Ornithine => L-Citrulline. Reaction R01398. No gene is listed for this step.
2. L-Citrulline + L-Aspartate => N-(L-Arginino)succinate. ATP + L-Citrulline + L-Aspartate <=> AMP + Diphosphate + N-(L-Arginino)succinate (R01954, EC 6.3.4.5). Catalysed by argininosuccinate synthase: Hprae_0470.
3. N-(L-Arginino)succinate => L-Arginine + Fumarate. N-(L-Arginino)succinate <=> Fumarate + L-Arginine (R01086, EC 4.3.2.1). Catalysed by argininosuccinate lyase: Hprae_0471.

## Further reactions
  2,3,4,5-Tetrahydrodipicolinate => N-Acetyl-L-2-amino-6-oxopimelate. 2,3,4,5-Tetrahydrodipicolinate + Acetyl-CoA + H2O <=> N-Acetyl-L-2-amino-6-oxopimelate + CoA (R04364, EC 2.3.1.89). Catalysed by tetrahydrodipicolinate N-acetyltransferase: Hprae_1079.
  N-Acetyl-L-glutamate 5-semialdehyde => N-Acetylornithine. N-Acetylornithine + 2-Oxoglutarate <=> N-Acetyl-L-glutamate 5-semialdehyde + L-Glutamate (R02283, EC 2.6.1.11). Catalysed by acetylornithine/N-succinyldiaminopimelate aminotransferase: Hprae_1078.
  L-Threonine => 2-Oxobutanoate. L-Threonine <=> 2-Oxobutanoate + Ammonia (R00996, EC 4.3.1.19). Catalysed by threonine dehydratase: Hprae_0073.
  L-Methionine => S-Adenosyl-L-methionine. Orthophosphate + Diphosphate + S-Adenosyl-L-methionine <=> ATP + L-Methionine + H2O (R00177, EC 2.5.1.6). Catalysed by S-adenosylmethionine synthetase: Hprae_0745.
  Chorismate <=> Prephenate (R01715, EC 5.4.99.5). Catalysed by chorismate mutase: Hprae_0781.
  Phenylpyruvate => L-Phenylalanine. L-Phenylalanine + 2-Oxoglutarate <=> Phenylpyruvate + L-Glutamate (R00694, EC 2.6.1.1, 2.6.1.9). Catalysed by aspartate aminotransferase: Hprae_0889; histidinol-phosphate aminotransferase: Hprae_1997.
  3-(4-Hydroxyphenyl)pyruvate => L-Tyrosine. L-Tyrosine + 2-Oxoglutarate <=> 3-(4-Hydroxyphenyl)pyruvate + L-Glutamate (R00734, EC 2.6.1.1, 2.6.1.9). Catalysed by aspartate aminotransferase: Hprae_0889; histidinol-phosphate aminotransferase: Hprae_1997.
  D-Ribose 5-phosphate => 5-Phospho-alpha-D-ribose 1-diphosphate. ATP + D-Ribose 5-phosphate <=> AMP + 5-Phospho-alpha-D-ribose 1-diphosphate (R01049, EC 2.7.6.1). Catalysed by ribose-phosphate pyrophosphokinase: Hprae_1095, Hprae_1750.
  3-(Imidazol-4-yl)-2-oxopropyl phosphate => L-Histidinol phosphate. L-Histidinol phosphate + 2-Oxoglutarate <=> 3-(Imidazol-4-yl)-2-oxopropyl phosphate + L-Glutamate (R03243, EC 2.6.1.9). Catalysed by histidinol-phosphate aminotransferase: Hprae_1997.
  Pyruvate => Oxaloacetate. ATP + Pyruvate + HCO3- <=> ADP + Orthophosphate + Oxaloacetate (R00344, EC 6.4.1.1). Catalysed by pyruvate carboxylase: Hprae_1101; pyruvate carboxylase subunit B: Hprae_1298.
  L-Aspartate <=> Oxaloacetate. L-Aspartate + 2-Oxoglutarate <=> Oxaloacetate + L-Glutamate (R00355, EC 2.6.1.1). Catalysed by aspartate aminotransferase: Hprae_0889.
  L-Glutamate => L-Glutamine. ATP + L-Glutamate + Ammonia <=> ADP + Orthophosphate + L-Glutamine (R00253, EC 6.3.1.2). Catalysed by glutamine synthetase: Hprae_1755.
  L-Glutamine => L-Glutamate. 2 L-Glutamate + NADP+ <=> L-Glutamine + 2-Oxoglutarate + NADPH + H+ (R00114, EC 1.4.1.13). Catalysed by glutamate synthase (NADPH) small chain: Hprae_0891.
  L-Threonine <=> Glycine. L-Threonine <=> Glycine + Acetaldehyde (R00751, EC 4.1.2.48). Catalysed by threonine aldolase: Hprae_0204.
  Glycine <=> L-Serine. 5,10-Methylenetetrahydrofolate + Glycine + H2O <=> Tetrahydrofolate + L-Serine (R00945, EC 2.1.2.1). Catalysed by glycine hydroxymethyltransferase: Hprae_0583.
  L-Serine => Pyruvate. L-Serine <=> Pyruvate + Ammonia (R00220, EC 4.3.1.17, 4.3.1.19). Catalysed by L-serine dehydratase: Hprae_1186, Hprae_1187; threonine dehydratase: Hprae_0073.
  2-Oxoglutarate <=> L-Glutamate. L-Alanine + 2-Oxoglutarate <=> Pyruvate + L-Glutamate (R00258, EC 2.6.1.2). Catalysed by alanine-synthesizing transaminase: Hprae_0425.
  (S)-1-Pyrroline-5-carboxylate => L-Proline. L-Proline + NAD+ <=> (S)-1-Pyrroline-5-carboxylate + NADH + H+ (R01248, EC 1.5.1.2). Catalysed by pyrroline-5-carboxylate reductase: Hprae_1622.
  O-Phospho-L-serine => L-Cysteine. O-Phospho-L-serine + Hydrogen sulfide <=> L-Cysteine + Orthophosphate (R07274, EC 2.5.1.47). Catalysed by cysteine synthase: Hprae_2080.

## Modules complete in this genome
  Cysteine biosynthesis, serine => cysteine (M00021)
  Glycolysis, core module involving three-carbon compounds (M00002)
  PRPP biosynthesis, ribose-5P => PRPP (M00005)
  Proline biosynthesis, glutamate => proline (M00015)
